L_lactis_310 (DriesClose/Validation-PaRMMoSaHN): (S)-propane-1,2-diol degradation
Organism: an organism or community that the file does not name
19 reactions and 8 genes.

1. Ethanol:NAD+ oxidoreductase (rxn00543_c0), EC 1.1.1.1
   NAD + Ethanol <=> H+ + NADH + Acetaldehyde  (cytosol)
   Genes: MAHDIM_12250

2. propanoyl-CoA:phosphate propanoyltransferase (rxn00670_c0), EC 2.3.1.222
   Phosphate + Propionyl-CoA <=> CoA + Propionyl phosphate  (cytosol)
   Genes: MAHDIM_09350

3. Glycerol:NAD+ oxidoreductase (rxn00763_c0), EC 1.1.1.1
   NAD + Glycerol <=> H+ + NADH + D-Glyceraldehyde  (cytosol)
   Genes: MAHDIM_01965 or MAHDIM_02315 or MAHDIM_10890 or MAHDIM_12250

4. Retinol:NAD+ oxidoreductase (rxn01530_c0), EC 1.1.1.1
   NAD + Retinol <=> H+ + NADH + Retinal  (cytosol)
   Genes: MAHDIM_00735 or MAHDIM_12250

5. Propane-1,3-diol:NAD+ 1-oxidoreductase (rxn01710_c0), EC 1.1.1.1
   H+ + NADH + Propanal <=> NAD + Optal  (cytosol)
   Genes: MAHDIM_12250

6. Phenylethylalcohol:NAD+ oxidoreductase (rxn01902_c0), EC 1.1.1.1
   NAD + 2-phenylethanol <=> H+ + NADH + alpha-Tolualdehyde  (cytosol)
   Genes: MAHDIM_12250

7. ATP:branched-chain-fatty-acid 1-phosphotransferase (rxn02812_c0), EC 2.7.2.7, 2.7.2.1, 2.7.2.15, 2.7.2.14
   H+ + ATP + Isobutyrate <=> ADP + 2-Methylpropionyl phosphate  (cytosol)
   Genes: MAHDIM_11590 or MAHDIM_11595

8. 4-Hydroxyphenylethanol:NAD+ oxidoreductase (rxn02996_c0), EC 1.1.1.1
   NAD + Tyrosol <=> H+ + NADH + 4-Hydroxyphenylacetaldehyde  (cytosol)
   Genes: MAHDIM_12250

9. rxn03282 (rxn03282_c0), EC 1.1.1.1
   NAD + 5beta-Cholestane-3alpha,7alpha,26-triol <=> H+ + NADH + 3alpha,7alpha-Dihydroxy-5beta-cholestan-26-al  (cytosol)
   Genes: MAHDIM_12250

10. 3,4-Dihydroxyphenylethyleneglycol:NAD+ oxidoreductase (rxn03333_c0), EC 1.1.1.1
   NAD + 3,4-Dihydroxyphenylethyleneglycol <=> H+ + NADH + 3,4-Dihydroxymandelaldehyde  (cytosol)
   Genes: MAHDIM_12250

11. 3-Methylbutanol:NAD(P) oxidoreductase (rxn03955_c0), EC 1.1.1.1
   NAD + Isoamyl alcohol <=> H+ + NADH + 3-Methylbutanal  (cytosol)
   Genes: MAHDIM_12250

12. 1-hydroxymethylnaphthalene:NAD+ oxidoreductase (rxn04726_c0), EC 1.1.1.1
   NAD + 1-Naphthalenemethanol <=> H+ + NADH + 1-Naphthaldehyde  (cytosol)
   Genes: MAHDIM_12250

13. (2-naphthyl)methanol:NAD+ oxidoreductase (rxn04736_c0), EC 1.1.1.1
   NAD + (2-Naphthyl)methanol <=> H+ + NADH + 2-Naphthaldehyde  (cytosol)
   Genes: MAHDIM_12250

14. Trichloroethanol:NAD+ oxidoreductase (rxn04908_c0), EC 1.1.1.1
   H+ + NADH + Chloral hydrate => H2O + NAD + Trichloroethanol  (cytosol)
   Genes: MAHDIM_12250

15. alcophosphamide:NAD+ oxidoreductase (rxn11809_c0), EC 1.1.1.1
   H+ + NADH + Aldophosphamide <=> NAD + Alcophosphamide  (cytosol)
   Genes: MAHDIM_12250

16. 2-phenyl-1,3-propanediol monocarbamate:NAD+ oxidoreductase (rxn11834_c0), EC 1.1.1.1
   NAD + 2-Phenyl-1,3-propanediol monocarbamate <=> H+ + NADH + 3-Carbamoyl-2-phenylpropionaldehyde  (cytosol)
   Genes: MAHDIM_12250

17. 4-hydroxy-5-phenyltetrahydro-1,3-oxazin-2-one:NAD+ oxidoreductase (rxn11838_c0), EC 1.1.1.1
   NAD + 4-Hydroxy-5-phenyltetrahydro-1,3-oxazin-2-one <=> H+ + NADH + 5-Phenyl-1,3-oxazinane-2,4-dione  (cytosol)
   Genes: MAHDIM_12250

18. trans-3-Chloro-2-propene-1-ol:NAD+ oxidoreductase (rxn14054_c0), EC 1.1.1.1
   NAD + trans-3-Chloro-2-propene-1-ol <=> H+ + NADH + 3-Chloroallyl aldehyde  (cytosol)
   Genes: MAHDIM_12250

19. cis-3-Chloro-2-propene-1-ol:NAD+ oxidoreductase (rxn14089_c0), EC 1.1.1.1
   NAD + cis-3-Chloro-2-propene-1-ol <=> H+ + NADH + cis-3-Chloroallyl aldehyde  (cytosol)
   Genes: MAHDIM_12250